A KEGG organism pathway
Organism: Colwellia sp. PAMC 20917 (Prokaryotes > Bacteria > other Gammaproteobacteria > Colwellia)
Projected from a reference pathway through KEGG orthologs, so not all of it need apply to this organism.

Genes
* A3Q34_14400: RNA pyrophosphohydrolase [K08311; EC 3.6.1.-]
* A3Q34_17400: ribonuclease E [K08300; EC 3.1.26.12]
* A3Q34_10665: RNA helicase [K03732; EC 5.6.2.7]
* eno (A3Q34_05925): phosphopyruvate hydratase [K01689; EC 4.2.1.11]
* A3Q34_15600: polyribonucleotide nucleotidyltransferase [K00962; EC 2.7.7.8]
* A3Q34_03985: RNA helicase [K11927; EC 5.6.2.7]
* A3Q34_04100: DEAD/DEAH box helicase [K11927; EC 5.6.2.7]
* A3Q34_10130: DEAD/DEAH box helicase [K11927; EC 5.6.2.7]
* A3Q34_10150: RNA helicase [K11927; EC 5.6.2.7]
* A3Q34_16515: RNA helicase [K11927; EC 5.6.2.7]
* A3Q34_17835: RNA helicase [K11927; EC 5.6.2.7]
* A3Q34_11790: exoribonuclease R [K12573; EC 3.1.13.1]
* A3Q34_15170: RNA helicase [K05592; EC 5.6.2.7]
* A3Q34_04840: hypothetical protein [K03654; EC 5.6.2.4]
* A3Q34_07190: recombinase RecQ [K03654; EC 5.6.2.4]
* A3Q34_10780: ATP-dependent DNA helicase RecQ [K03654; EC 5.6.2.4]
* A3Q34_16625: ATP-dependent DNA helicase RecQ [K03654; EC 5.6.2.4]
* rho (A3Q34_10675): transcription termination factor Rho [K03628]
* A3Q34_01390: ATP-dependent 6-phosphofructokinase [K00850; EC 2.7.1.11]
* dnaK (A3Q34_04200): molecular chaperone DnaK [K04043]
* dnaK (A3Q34_04715): molecular chaperone DnaK [K04043]
* groEL (A3Q34_08100): molecular chaperone GroEL [K04077; EC 5.6.1.7]
* A3Q34_09240: RNA chaperone Hfq [K03666]
* A3Q34_11685: poly(A) polymerase [K00970; EC 2.7.7.19]

This pathway is RNA degradation - Colwellia sp. PAMC 20917.
KEGG pathway coz03018
Class: Genetic Information Processing > Folding, sorting and degradation
